Transport, vacuole in Yarrowia lipolytica
Subsystem of Genome-scale model of Yarrowia lipolytica W29 (yhong075-sketch/iyali26_gem), a genome-scale metabolic model of Yarrowia lipolytica. It holds 29 reactions and 17 genes.

1. glutathione transport (R853), EC 7.4.2.10
   glutathione [cytoplasm] -> glutathione [vacuole]
   Genes: COBRAProtein774 [YALI1E30173g] or YALI1_D31719g [YALI1D31719g] or YALI1_A20558g [YALI1A20558g] or YALI1_A17289g [YALI1A17289g] or YALI1_C25190g [YALI1C25190g] or COBRAProtein773 [YALI1E10951g] or YALI1_F39426g [YALI1F39426g] or COBRAProtein601 [YALI1E30014g] or YALI1_F15961g [YALI1F15961g]
   MetaNetX MNXR100448 Closed in the default model.

2. glycogen vacuolar 'transport' via autophagy (R859)
   glycogen [cytoplasm] -> glycogen [vacuole]
   MetaNetX MNXR145031 Closed in the default model.

3. glucose transport, vacuolar (R1138)
   D-glucose [cytoplasm] -> D-glucose [vacuole]
   Rhea 60376, 60377; MetaNetX MNXR198836 Closed in the default model.

4. phosphate transport (R1297)
   phosphate [cytoplasm] -> phosphate [vacuole]
   Rhea 32823, 32824; MetaNetX MNXR146072 Closed in the default model.

5. trehalose vacuolar transport (R1349)
   trehalose [cytoplasm] -> trehalose [vacuole]
   MetaNetX MNXR188932 Closed in the default model.

6. water diffusion (R1363)
   H2O [cytoplasm] -> H2O [vacuole] Closed in the default model.

7. Ala-Gly transport via proton antiport (R2033)
   Ala-Gly [cytoplasm] <-> Ala-Gly [vacuole]
   MetaNetX MNXR154534

8. L-alanine transport (vacuole) (R2035)
   L-alanine [cytoplasm] <-> L-alanine [vacuole]
   Rhea 70719, 70720; MetaNetX MNXR95706

9. L-asparagine transport (R869)
   L-asparagine [cytoplasm] + H+_p+1 [vacuole] -> H+_p+1 [cytoplasm] + L-asparagine [vacuole]
   Genes: YALI1_F37658g [YALI1F37658g] Closed in the default model.

10. L-aspartate transport (R870)
   H+_p+1 [vacuole] + L-asparagine [vacuole] -> H+_p+1 [cytoplasm] + L-asparagine [cytoplasm]
   Genes: COBRAProtein791 [YALI1E13514g] Closed in the default model.

11. spermidine transport (R925)
   spermidine [cytoplasm] + H+_p+1 [vacuole] + 2 H+_p+1 [cytoplasm] -> spermidine [vacuole]
   Genes: YALI1_A15624g [YALI1A15624g] or YALI1_F10342g [YALI1F10342g]
   MetaNetX MNXR104496 Closed in the default model.

12. H+ diffusion (R1163)
   H+_p+1 [cytoplasm] -> H+_p+1 [vacuole]
   MetaNetX MNXR02 Closed in the default model.

13. L-aspartate transport (R871)
   H+_p+1 [vacuole] + L-aspartate [vacuole] -> H+_p+1 [cytoplasm] + L-aspartate [cytoplasm]
   Genes: YALI1_D14670g [YALI1D14670g]
   MetaNetX MNXR96106 Closed in the default model.

14. Gly-Asp transport via proton antiport (R2020)
   H+_p+1 [cytoplasm] + Gly-Asp [cytoplasm] <-> H+_p+1 [vacuole] + Gly-Asp [vacuole]
   MetaNetX MNXR02

15. L-glutamate transport (R876)
   H+_p+1 [vacuole] + L-glutamate [vacuole] -> H+_p+1 [cytoplasm] + L-glutamate [cytoplasm]
   Genes: YALI1_D14670g [YALI1D14670g]
   Rhea 70955, 70956; MetaNetX MNXR100300 Closed in the default model.

16. Gly-glu transport via proton antiport (R2028)
   H+_p+1 [cytoplasm] + Gly_Glu [cytoplasm] <-> H+_p+1 [vacuole] + Gly_Glu [vacuole]
   MetaNetX MNXR02

17. L-glutamine transport (R878)
   L-glutamine [cytoplasm] + H+_p+1 [vacuole] -> H+_p+1 [cytoplasm] + L-glutamine [vacuole]
   Genes: YALI1_F37658g [YALI1F37658g] Closed in the default model.

18. L-glutamine transport (R879)
   H+_p+1 [vacuole] + L-glutamine [vacuole] -> H+_p+1 [cytoplasm] + L-glutamine [cytoplasm]
   Genes: COBRAProtein791 [YALI1E13514g] Closed in the default model.

19. Glycine transport (vacuole) (R2030)
   H+_p+1 [cytoplasm] + L-glycine [cytoplasm] <-> H+_p+1 [vacuole] + L-glycine [vacuole]

20. L-isoleucine transport (R882)
   L-isoleucine [cytoplasm] + H+_p+1 [vacuole] -> H+_p+1 [cytoplasm] + L-isoleucine [vacuole]
   Genes: YALI1_F37658g [YALI1F37658g]

21. L-isoleucine transport (R883)
   H+_p+1 [vacuole] + L-isoleucine [vacuole] -> H+_p+1 [cytoplasm] + L-isoleucine [cytoplasm]
   Genes: COBRAProtein795 [YALI1C04798g] or COBRAProtein791 [YALI1E13514g] Closed in the default model.

22. proline transport (vacuole) (R2040)
   H+_p+1 [cytoplasm] + L-proline [cytoplasm] <-> H+_p+1 [vacuole] + L-proline [vacuole]

23. L-leucine transport, vacuoluar (R887)
   L-leucine [cytoplasm] + H+_p+1 [vacuole] -> H+_p+1 [cytoplasm] + L-leucine [vacuole]
   Genes: YALI1_F37658g [YALI1F37658g] Closed in the default model.

24. L-leucine transport, vacuoluar (R888)
   H+_p+1 [vacuole] + L-leucine [vacuole] -> H+_p+1 [cytoplasm] + L-leucine [cytoplasm]
   Genes: COBRAProtein791 [YALI1E13514g] or COBRAProtein795 [YALI1C04798g] Closed in the default model.

25. L-tyrosine transport (R897)
   L-tyrosine [cytoplasm] + H+_p+1 [vacuole] -> H+_p+1 [cytoplasm] + L-tyrosine [vacuole]
   Genes: YALI1_E21478g [YALI1E21478g] or YALI1_F37658g [YALI1F37658g]
   Rhea 68572, 68573; MetaNetX MNXR105002 Closed in the default model.

26. L-tyrosine transport (R898)
   H+_p+1 [vacuole] + L-tyrosine [vacuole] -> H+_p+1 [cytoplasm] + L-tyrosine [cytoplasm]
   Genes: COBRAProtein791 [YALI1E13514g] or COBRAProtein795 [YALI1C04798g]
   Rhea 68572, 68573; MetaNetX MNXR105002 Closed in the default model.

27. putrescine transport (R918)
   putrescine [cytoplasm] + H+_p+1 [vacuole] -> H+_p+1 [cytoplasm] + putrescine [vacuole]
   Genes: YALI1_A15624g [YALI1A15624g] or YALI1_F10342g [YALI1F10342g] Closed in the default model.

28. spermine transport (R927)
   spermine [cytoplasm] + H+_p+1 [vacuole] -> H+_p+1 [cytoplasm] + spermine [vacuole]
   Genes: YALI1_B27564g [YALI1B27564g] or YALI1_A15624g [YALI1A15624g] or YALI1_F10342g [YALI1F10342g]
   MetaNetX MNXR104501 Closed in the default model.

29. cytosol nonspecific dipeptidase (R2029)
   H2O + Gly_Glu -> L-glutamate + L-glycine  (vacuole)